One subsystem of Lactobacillus backii strain L101 (Tjmoutinho/Lactobacillus), a genome-scale metabolic model of Loigolactobacillus backii: 5 reactions and 4 genes.
The model file names no subsystems; reactions are grouped by the subsystem or pathway that their identifiers have in BiGG, VMH, KEGG or MetaCyc, so a group may be only a fragment of its pathway.

reaction | equation | compartment | EC | gene rule | PMID
maltose glucohydrolase | H2O + Maltose → 2 D-Glucose | cytosol | 3.2.1.20 | 375175__SBML_DOTUSBML_DOT__peg_._1459 | -
alpha,alpha-Trehalose:orthophosphate beta-D-glucosyltransferase | Phosphate + TRHL ⇌ D-Glucose + beta-D-Glucose 1-phosphate | cytosol | 2.4.1.64 | 375175__SBML_DOTUSBML_DOT__peg_._1279 and 375175__SBML_DOTUSBML_DOT__peg_._1279 | -
Maltose:phosphate 1-beta-D-glucosyltransferase | Phosphate + Maltose ⇌ D-Glucose + beta-D-Glucose 1-phosphate | cytosol | 2.4.1.8 | 375175__SBML_DOTUSBML_DOT__peg_._1279 and 375175__SBML_DOTUSBML_DOT__peg_._1279 | -
beta-D-Glucose 1-phosphate 1,6-phosphomutase | beta-D-Glucose 1-phosphate ⇌ beta-D-Glucose 6-phosphate | cytosol | 5.4.2.6 | 375175__SBML_DOTUSBML_DOT__peg_._1281 or 375175__SBML_DOTUSBML_DOT__peg_._1281 | -
3-phospho-D-glyceroyl-phosphate:alpha-D-glucose-1-phosphate 6-phosphotransferase | H+ + Glucose-1-phosphate + 1,3-Bisphospho-D-glycerate ⇌ 3-Phosphoglycerate + alpha-D-glucose-1,6-biphosphate | cytosol | 2.7.1.106 | 375175__SBML_DOTUSBML_DOT__peg_._2396 | -

Subsystem: Starch and sucrose metabolism